Pentose phosphate pathway in Lactobacillus iners
Subsystem of Lactobacillus iners LactinV 03V1-b (Tjmoutinho/Lactobacillus), a genome-scale metabolic model of Lactobacillus iners. It holds 12 reactions and 11 genes.
The model file names no subsystems; reactions are grouped by the subsystem or pathway that their identifiers have in BiGG, VMH, KEGG or MetaCyc, so a group may be only a fragment of its pathway.

1. ATP:D-ribose 5-phosphotransferase (rxn00772_c), EC 2.7.1.15
   ATP + D-Ribose <=> ADP + H+ + ribose-5-phosphate  (cytosol)
   Genes: 879298_._3_._peg_._414 or 879298_._3_._peg_._415

2. ATP:D-ribose-5-phosphate diphosphotransferase (rxn00770_c), EC 2.7.6.1
   ATP + ribose-5-phosphate <=> AMP + H+ + PRPP  (cytosol)
   Genes: 879298_._3_._peg_._603 or 879298_._3_._peg_._881

3. D-Ribose 1,5-phosphomutase (rxn00778_c), EC 5.4.2.2, 5.4.2.7
   Ribose 1-phosphate <=> ribose-5-phosphate  (cytosol)
   Genes: 879298_._3_._peg_._218

4. ATP:(R)-glycerate 2-phosphotransferase (rxn08647_c), EC 2.7.1.-, 2.7.1.165, 2.7.1.31
   ATP + Glycerate <=> ADP + H+ + 2-Phospho-D-glycerate  (cytosol)
   Genes: 879298_._3_._peg_._1144

5. Deoxyribokinase (rxn01987_c), EC 2.7.1.15
   ADP + H+ + deoxyribose-5-phosphate <=> ATP + Thyminose  (cytosol)
   Genes: 879298_._3_._peg_._414 or 879298_._3_._peg_._415

6. beta-D-Glucose-6-phosphate:NADP+ 1-oxoreductase (rxn01975_c), EC 1.1.1.49
   NADP + beta-D-Glucose 6-phosphate <=> NADPH + H+ + 6-phospho-D-glucono-1-5-lactone  (cytosol)
   Genes: 879298_._3_._peg_._173

7. 6-Phospho-D-glucono-1,5-lactone lactonohydrolase (rxn01476_c), EC 3.1.1.31
   H2O + 6-phospho-D-glucono-1-5-lactone => H+ + 6-Phospho-D-gluconate  (cytosol)
   Genes: 879298_._3_._peg_._1109

8. 6-Phospho-D-gluconate:NADP+ 2-oxidoreductase (decarboxylating) (rxn01115_c), EC 1.1.1.351, 1.1.1.44
   NADP + 6-Phospho-D-gluconate => NADPH + CO2 + D-Ribulose5-phosphate  (cytosol)
   Genes: 879298_._3_._peg_._266

9. D-Ribulose-5-phosphate 3-epimerase (rxn01116_c), EC 5.1.3.1
   D-Ribulose5-phosphate <=> D-Xylulose5-phosphate  (cytosol)
   Genes: 879298_._3_._peg_._437

10. D-Xylulose 5-phosphate D-glyceraldehyde-3-phosphate-lyase (adding phosphate; acetyl-phosphate-forming) (rxn01187_c), EC 4.1.2.22, 4.1.2.9
   Phosphate + D-Xylulose5-phosphate => H2O + Glyceraldehyde3-phosphate + Acetylphosphate  (cytosol)
   Genes: 879298_._3_._peg_._407

11. Sedoheptulose-7-phosphate:D-glyceraldehyde-3-phosphate glycolaldehyde transferase (rxn01200_c), EC 2.2.1.1
   Glyceraldehyde3-phosphate + Sedoheptulose7-phosphate => ribose-5-phosphate + D-Xylulose5-phosphate  (cytosol)

12. D-ribose-5-phosphate aldose-ketose-isomerase (rxn00777_c), EC 5.3.1.6
   D-Ribulose5-phosphate => ribose-5-phosphate  (cytosol)